MetaCyc:sucrose biosynthesis I (from photosynthesis) in an organism or community that the file does not name
Subsystem of Model Exported from COBRA Toolbox (emilpaulitz/PCM), a genome-scale metabolic model of an organism or community that the file does not name. It holds 7 reactions and 9 genes.

- H2O, water + Fructose 1,6-bisphosphate → Orthophosphate + 2 H+, proton + D-Fructose 6-phosphate in the chloroplast. D-Fructose-1,6-bisphosphate 1-phosphohydrolase (EC 3.1.3.11), encoded by ATAre_6_3G49210. Rhea 11064, 11065; KEGG R00762; MetaNetX MNXR147046.
- NAD+ + Orthophosphate + Glyceraldehyde 3-phosphate ⇌ NADH + H+, proton + 3-Phospho-D-glyceroyl phosphate in the chloroplast. D-glyceraldehyde-3-phosphate:NAD+ oxidoreductase (phosphorylating) (EC 1.2.1.12, 1.2.1.59), encoded by ATAre_6_1G24990 or ATAre_6_1G70960. Rhea 10300, 10301; KEGG R01061; MetaNetX MNXR191943.
- Fructose 1,6-bisphosphate ⇌ 4 H+, proton + glycerone phosphate + Glyceraldehyde 3-phosphate in the chloroplast. D-fructose-1,6-bisphosphate D-glyceraldehyde-3-phosphate-lyase (glycerone-phosphate-forming) (EC 4.1.2.13), encoded by ATAre_6_2G10120 or ATAre_6_2G21130 or ATAre_6_4G46010. Rhea 14729, 14730; KEGG R01068; MetaNetX MNXR153519.
- Adenosine 5-triphosphate + 3-Phosphoglycerate ⇌ Adenosine 5-diphosphate + 3-Phospho-D-glyceroyl phosphate in the chloroplast. ATP:3-phospho-D-glycerate 1-phosphotransferase (EC 2.7.2.3), encoded by ATAre_6_1G50190 or ATAre_6_3G21560. Rhea 14801, 14802; KEGG R01512; MetaNetX MNXR191159.
- alpha-D-Glucose 6-phosphate ⇌ D-Fructose 6-phosphate in the chloroplast. alpha-D-Glucose 6-phosphate ketol-isomerase (EC 5.3.1.9), encoded by ATAre_6_4G31580. Rhea 11816, 11817; KEGG R02740; MetaNetX MNXR197739.
- UDP-Glucose + D-Fructose 6-phosphate → Uridine diphosphate + H+, proton + Sucrose 6'-phosphate in the chloroplast. UDP-glucose:D-fructose-6-phosphate 2-alpha-D-glucosyltransferase (EC 2.4.1.14), no gene assigned. Rhea 22172, 22173; KEGG R00766; MetaNetX MNXR152236. Evidence and GPR from Uniprot or BRENDA
- H2O, water + Sucrose 6'-phosphate → Orthophosphate + 2 H+, proton + Sucrose in the chloroplast. sucrose-6F-phosphate phosphohydrolase (EC 3.1.3.24), no gene assigned. Rhea 19289, 19290; KEGG R00805; MetaNetX MNXR146446. Evidence and GPR from Uniprot or BRENDA